A KEGG organism pathway
Organism: Vibrio cholerae O1 MJ-1236 (Prokaryotes > Bacteria > other Gammaproteobacteria > Vibrio) (part 8 of 8)
The steps and any description are KEGG's general ones. This genome's genes are matched to them by orthology.

[Further reactions]
N-Acetyl-D-glucosamine 6-phosphate <=> D-Glucosamine 6-phosphate. N-Acetyl-D-glucosamine 6-phosphate + H2O <=> D-Glucosamine 6-phosphate + Acetate (R02059, EC 3.5.1.25). Catalysed by N-acetylglucosamine-6-phosphate deacetylase: VCD_002588, VCD_003344.
N-Acetyl-D-glucosamine 6-phosphate <=> N-Acetyl-D-mannosamine 6-phosphate (R02087, EC 5.1.3.9). Catalysed by N-acylglucosamine-6-phosphate 2-epimerase: VCD_002590.
N-Acetyl-D-glucosamine 6-phosphate <=> N-Acetylmuramic acid 6-phosphate. (R)-Lactate + N-Acetyl-D-glucosamine 6-phosphate <=> N-Acetylmuramic acid 6-phosphate + H2O (R08555, EC 4.2.1.126). Catalysed by N-acetylmuramic acid 6-phosphate etherase: VCD_001410, VCD_003631.
Lactosylceramide <=> Globotriaosylceramide. H2O + Globotriaosylceramide <=> D-Galactose + Lactosylceramide (R05961, EC 3.2.1.22). Catalysed by alpha-galactosidase: VCD_002687.
Globotriaosylceramide <=> Globoside. H2O + Globoside <=> N-Acetyl-D-galactosamine + Globotriaosylceramide (R05963, EC 3.2.1.52). Catalysed by hexosaminidase: VCD_002121, VCD_003796.
GM3 <=> GM2. GM2 + H2O <=> GM3 + N-Acetyl-D-galactosamine (R06004, EC 3.2.1.52). Catalysed by hexosaminidase: VCD_002121, VCD_003796.
CDP-diacylglycerol <=> Phosphatidylglycerophosphate. CDP-diacylglycerol + sn-Glycerol 3-phosphate <=> CMP + Phosphatidylglycerophosphate (R01801, EC 2.7.8.5). Catalysed by CDP-diacylglycerol---glycerol-3-phosphate 3-phosphatidyltransferase: VCD_003129.
Phosphatidylglycerophosphate <=> Phosphatidylglycerol. Phosphatidylglycerophosphate + H2O <=> Phosphatidylglycerol + Orthophosphate (R02029, EC 3.1.3.27). Catalysed by phosphatidylglycerophosphatase B: VCD_000199.
Cardiolipin <=> Phosphatidylglycerol. 2 Phosphatidylglycerol <=> Cardiolipin + Glycerol (R07390, EC 2.7.8.-). Catalysed by cardiolipin synthase A/B: VCD_002707.
D-Glucose 6-phosphate <=> D-Fructose 6-phosphate (R00771, EC 5.3.1.9). Catalysed by glucose-6-phosphate isomerase: VCD_001250.
Lactosylceramide <=> Glucosylceramide. Lactosylceramide + H2O <=> Glucosylceramide + D-Galactose (R03355, EC 3.2.1.23). Catalysed by beta-galactosidase: VCD_002010.
Lactosylceramide sulfate <=> Gangliotriaosylceramide-II3 sulfate. Gangliotriaosylceramide-II3 sulfate + H2O <=> Lactosylceramide sulfate + N-Acetyl-D-galactosamine (R12963, EC 3.2.1.52). Catalysed by hexosaminidase: VCD_002121, VCD_003796.
Glutathione <=> Cys-Gly. Glutathione + H2O <=> Cys-Gly + L-Glutamate (R00494, EC 3.4.19.13). Catalysed by gamma-glutamyltranspeptidase / glutathione hydrolase: VCD_001421.
Cys-Gly <=> Glycine + L-Cysteine. Cys-Gly + H2O <=> L-Cysteine + Glycine (R00899, EC 3.4.11.1, 3.4.11.2, 3.4.13.-). Catalysed by leucyl aminopeptidase: VCD_001856; aminopeptidase N: VCD_002880; dipeptidase D: VCD_002062.
Glutathione <=> (5-L-Glutamyl)-L-amino acid. Glutathione + L-Amino acid <=> Cys-Gly + (5-L-Glutamyl)-L-amino acid (R01262, EC 2.3.2.2). Catalysed by gamma-glutamyltranspeptidase / glutathione hydrolase: VCD_001421.
R-S-Glutathione <=> R-S-Cysteinylglycine. R-S-Glutathione + H2O <=> R-S-Cysteinylglycine + L-Glutamate (R03916, EC 2.3.2.2). Catalysed by gamma-glutamyltranspeptidase / glutathione hydrolase: VCD_001421.
R-S-Cysteinylglycine <=> S-Substituted L-cysteine. R-S-Cysteinylglycine + H2O <=> S-Substituted L-cysteine + Glycine (R04951, EC 3.4.11.1, 3.4.11.2, 3.4.13.-). Catalysed by leucyl aminopeptidase: VCD_001856; aminopeptidase N: VCD_002880; dipeptidase D: VCD_002062.
Glutathione disulfide <=> Glutathione. 2 Glutathione + NADP+ <=> Glutathione disulfide + NADPH + H+ (R00115, EC 1.8.1.7). Catalysed by glutathione reductase (NADPH): VCD_001427.
Glutathione disulfide <=> Glutathione. 2 Glutathione + ROOH <=> Glutathione disulfide + H2O + ROH (R12578, EC 1.11.1.27). Catalysed by glutathione-dependent peroxiredoxin: VCD_001726; glutaredoxin/glutathione-dependent peroxiredoxin: VCD_002989.
Pyridoxal <=> Pyridoxal phosphate. Pyridoxal phosphate + H2O <=> Pyridoxal + Orthophosphate (R00173, EC 3.1.3.74). Catalysed by pyridoxal phosphatase: VCD_000011; sugar-phosphatase / pyridoxal phosphatase: VCD_001593.
4-Hydroxy-2-oxoglutarate <=> Glyoxylate. 4-Hydroxy-2-oxoglutarate <=> Pyruvate + Glyoxylate (R00470, EC 4.1.3.42). Catalysed by 2-dehydro-3-deoxyphosphogluconate aldolase / (4S)-4-hydroxy-2-oxoglutarate aldolase: VCD_001335.
L-Asparagine <=> L-Aspartate. L-Asparagine + H2O <=> L-Aspartate + Ammonia (R00485, EC 3.5.1.1). Catalysed by L-asparaginase: VCD_002373; L-asparaginase / beta-aspartyl-peptidase: VCD_001760.
L-Asparagine <=> L-Aspartate. ATP + L-Aspartate + L-Glutamine + H2O <=> AMP + Diphosphate + L-Asparagine + L-Glutamate (R00578, EC 6.3.5.4). Catalysed by asparagine synthase (glutamine-hydrolysing): VCD_003347.
ITP <=> IDP. ITP + H2O <=> IDP + Orthophosphate (R00719, EC 3.6.1.73). Catalysed by inosine/xanthosine triphosphatase: VCD_003620.
ITP <=> IMP. ITP + H2O <=> IMP + Diphosphate (R00720, EC 3.6.1.66). Catalysed by XTP/dITP diphosphohydrolase: VCD_001151; nucleoside triphosphate diphosphatase: VCD_001904.
ITP <=> IDP. ATP + IDP <=> ADP + ITP (R00722, EC 2.7.4.6). Catalysed by nucleoside-diphosphate kinase: VCD_003570.
Ethanol <=> Acetaldehyde. Ethanol + NAD+ <=> Acetaldehyde + NADH + H+ (R00754, EC 1.1.1.1). Catalysed by acetaldehyde dehydrogenase / alcohol dehydrogenase: VCD_002334.
D-Ribose <=> D-Ribose 5-phosphate. ATP + D-Ribose <=> ADP + D-Ribose 5-phosphate (R01051, EC 2.7.1.15). Catalysed by ribokinase: VCD_000115.
ADP-ribose <=> D-Ribose 5-phosphate. ADP-ribose + H2O <=> AMP + D-Ribose 5-phosphate (R01054, EC 3.6.1.13, 3.6.1.-). Catalysed by ADP-ribose diphosphatase: VCD_000556, VCD_001920; ADP compounds hydrolase: VCD_001646.
Butanal <=> Butanoyl-CoA. Butanal + CoA + NAD+ <=> Butanoyl-CoA + NADH + H+ (R01172, EC 1.2.1.10). Catalysed by acetaldehyde dehydrogenase / alcohol dehydrogenase: VCD_002334.
Cob(I)alamin <=> Cobamide coenzyme. ATP + Cob(I)alamin <=> Triphosphate + Cobamide coenzyme (R01492, EC 2.5.1.17). Catalysed by cob(I)alamin adenosyltransferase: VCD_003302.
Deoxycytidine <=> dCMP. dCMP + H2O <=> Deoxycytidine + Orthophosphate (R01664, EC 3.1.3.5, 3.1.3.89, 3.1.3.-). Catalysed by 5'-nucleotidase: VCD_000782; 5'/3'-nucleotidase: VCD_001074; 5'-deoxynucleotidase: VCD_002389; pyrimidine 5'-nucleotidase: VCD_000711; 5'-nucleotidase / UDP-sugar diphosphatase: VCD_002204.
Pyridoxal <=> Pyridoxamine. Pyridoxamine + H2O + Oxygen <=> Pyridoxal + Ammonia + Hydrogen peroxide (R01710, EC 1.4.3.5). Catalysed by pyridoxamine 5'-phosphate oxidase: VCD_000263.
Pyridoxal <=> Pyridoxine. Pyridoxine + Oxygen <=> Pyridoxal + Hydrogen peroxide (R01711, EC 1.4.3.5). Catalysed by pyridoxamine 5'-phosphate oxidase: VCD_000263.
(R)-S-Lactoylglutathione <=> (R)-Lactate. (R)-S-Lactoylglutathione + H2O <=> Glutathione + (R)-Lactate (R01736, EC 3.1.2.6). Catalysed by hydroxyacylglutathione hydrolase: VCD_002104, VCD_003081.
O-Acetyl-L-homoserine <=> L-Homoserine. Acetyl-CoA + L-Homoserine <=> CoA + O-Acetyl-L-homoserine (R01776, EC 2.3.1.31). Catalysed by homoserine O-succinyltransferase/O-acetyltransferase: VCD_002765.
D-Glucosamine <=> D-Glucosamine 6-phosphate. ATP + D-Glucosamine <=> ADP + D-Glucosamine 6-phosphate (R01961, EC 2.7.1.8). Catalysed by glucosamine kinase: VCD_003795.
O-Acetyl-L-homoserine <=> L-Homocysteine. O-Acetyl-L-homoserine + Thiosulfate + Thioredoxin + H+ <=> L-Homocysteine + Sulfite + Thioredoxin disulfide + Acetate (R02026). Catalysed by cystathionine gamma-synthase: VCD_001685.
Imidazole-4-acetaldehyde <=> Imidazole-4-acetate. Imidazole-4-acetaldehyde + NAD+ + H2O <=> Imidazole-4-acetate + NADH + H+ (R04065, EC 1.2.1.3). Catalysed by aldehyde dehydrogenase (NAD+): VCD_003508.
D-Mannitol 1-phosphate <=> D-Fructose 6-phosphate. D-Mannitol 1-phosphate + NAD+ <=> D-Fructose 6-phosphate + NADH + H+ (R00758, EC 1.1.1.17). Catalysed by mannitol-1-phosphate 5-dehydrogenase: VCD_000294.
Nicotinamide-beta-riboside <=> Nicotinamide. Nicotinamide-beta-riboside + Orthophosphate <=> Nicotinamide + alpha-D-Ribose 1-phosphate (R02294, EC 2.4.2.1). Catalysed by purine-nucleoside phosphorylase: VCD_000184, VCD_002001.
Nicotinamide-beta-riboside <=> Nicotinamide D-ribonucleotide. Nicotinamide D-ribonucleotide + H2O <=> Nicotinamide-beta-riboside + Orthophosphate (R02323, EC 3.1.3.5). Catalysed by 5'-nucleotidase: VCD_000782; 5'/3'-nucleotidase: VCD_001074; 5'-nucleotidase / UDP-sugar diphosphatase: VCD_002204.
Nicotinamide D-ribonucleotide <=> NAD+. NAD+ + H2O <=> AMP + Nicotinamide D-ribonucleotide (R00103, EC 3.6.1.22, 3.6.1.9). Catalysed by NAD+ diphosphatase: VCD_001293; nucleoside triphosphate diphosphatase: VCD_001904.
Nicotinamide D-ribonucleotide <=> NAD+. ATP + Nicotinamide D-ribonucleotide <=> Diphosphate + NAD+ (R00137, EC 2.7.7.18). Catalysed by nicotinate-nucleotide adenylyltransferase: VCD_000044.
Nicotinamide D-ribonucleotide <=> Nicotinate D-ribonucleotide. Nicotinamide D-ribonucleotide + H2O <=> Nicotinate D-ribonucleotide + Ammonia (R02322, EC 3.5.1.42). Catalysed by nicotinamide-nucleotide amidase: VCD_001063.
Deoxycytidine <=> Deoxyuridine. Deoxycytidine + H2O <=> Deoxyuridine + Ammonia (R02485, EC 3.5.4.5). Catalysed by cytidine deaminase: VCD_003118.
Deoxyuridine <=> dUMP. ATP + Deoxyuridine <=> ADP + dUMP (R02099, EC 2.7.1.21). Catalysed by thymidine kinase: VCD_003176.
Deoxyuridine <=> dUMP. dUMP + H2O <=> Deoxyuridine + Orthophosphate (R02102, EC 3.1.3.5, 3.1.3.89, 3.1.3.-). Catalysed by 5'-nucleotidase: VCD_000782; 5'/3'-nucleotidase: VCD_001074; 5'-deoxynucleotidase: VCD_002389; pyrimidine 5'-nucleotidase: VCD_000711; 5'-nucleotidase / UDP-sugar diphosphatase: VCD_002204.
Deoxyuridine <=> Uracil. Deoxyuridine + Orthophosphate <=> Uracil + 2-Deoxy-D-ribose 1-phosphate (R02484, EC 2.4.2.3, 2.4.2.4, 2.4.2.1). Catalysed by uridine phosphorylase: VCD_000111, VCD_003308; thymidine phosphorylase: VCD_001999; purine-nucleoside phosphorylase: VCD_000184, VCD_002001.
(R)-S-Lactoylglutathione <=> Methylglyoxal. (R)-S-Lactoylglutathione <=> Glutathione + Methylglyoxal (R02530, EC 4.4.1.5). Catalysed by lactoylglutathione lyase: VCD_003328.
Mannitol <=> D-Mannitol 1-phosphate. Protein N(pi)-phospho-L-histidine + Mannitol <=> Protein histidine + D-Mannitol 1-phosphate (R02704, EC 2.7.1.197). Catalysed by mannitol PTS system EIICBA or EIICB component: VCD_000295.
beta-D-Fructose 6-phosphate <=> alpha-D-Glucose 6-phosphate. alpha-D-Glucose 6-phosphate <=> beta-D-Fructose 6-phosphate (R02740, EC 5.3.1.9). Catalysed by glucose-6-phosphate isomerase: VCD_001250.
2-Deoxy-D-ribose 1-phosphate <=> 2-Deoxy-D-ribose 5-phosphate (R02749, EC 5.4.2.7). Catalysed by phosphopentomutase: VCD_002000.
2-Deoxy-D-ribose 5-phosphate <=> D-Glyceraldehyde 3-phosphate. 2-Deoxy-D-ribose 5-phosphate <=> D-Glyceraldehyde 3-phosphate + Acetaldehyde (R01066, EC 4.1.2.4). Catalysed by deoxyribose-phosphate aldolase: VCD_001998.
2-Deoxy-D-ribose 5-phosphate <=> Deoxyribose. 2-Deoxy-D-ribose 5-phosphate + ADP <=> Deoxyribose + ATP (R02750, EC 2.7.1.15). Catalysed by ribokinase: VCD_000115.
3-Oxoacyl-[acyl-carrier protein] <=> (3R)-3-Hydroxyacyl-[acyl-carrier protein]. (3R)-3-Hydroxyacyl-[acyl-carrier protein] + NADP+ <=> 3-Oxoacyl-[acyl-carrier protein] + NADPH + H+ (R02767, EC 1.1.1.100). Catalysed by 3-oxoacyl-[acyl-carrier protein] reductase: VCD_002346.
(3R)-3-Hydroxyacyl-[acyl-carrier protein] <=> trans-2,3-Dehydroacyl-[acyl-carrier protein]. (3R)-3-Hydroxyacyl-[acyl-carrier protein] <=> trans-2,3-Dehydroacyl-[acyl-carrier protein] + H2O (R10208, EC 4.2.1.59). Catalysed by 3-hydroxyacyl-[acyl-carrier protein] dehydratase / trans-2-decenoyl-[acyl-carrier protein] isomerase: VCD_002890; 3-hydroxyacyl-[acyl-carrier-protein] dehydratase: VCD_002092.
UDP-N-acetylmuramoyl-L-alanine <=> UDP-N-acetylmuramoyl-L-alanyl-D-glutamate. ATP + UDP-N-acetylmuramoyl-L-alanine + D-Glutamate <=> ADP + Orthophosphate + UDP-N-acetylmuramoyl-L-alanyl-D-glutamate (R02783, EC 6.3.2.9). Catalysed by UDP-N-acetylmuramoylalanine--D-glutamate ligase: VCD_001950.
UDP-N-acetylmuramoyl-L-alanyl-gamma-D-glutamyl-L-lysine <=> UDPMurNAc(oyl-L-Ala-D-gamma-Glu-L-Lys-D-Ala-D-Ala). ATP + UDP-N-acetylmuramoyl-L-alanyl-gamma-D-glutamyl-L-lysine + D-Alanyl-D-alanine <=> ADP + Orthophosphate + UDPMurNAc(oyl-L-Ala-D-gamma-Glu-L-Lys-D-Ala-D-Ala) (R04573, EC 6.3.2.10). Catalysed by UDP-N-acetylmuramoyl-tripeptide--D-alanyl-D-alanine ligase: VCD_001948.
UDPMurNAc(oyl-L-Ala-D-gamma-Glu-L-Lys-D-Ala-D-Ala) <=> MurAc(oyl-L-Ala-D-gamma-Glu-L-Lys-D-Ala-D-Ala)-diphospho-undecaprenol. UDPMurNAc(oyl-L-Ala-D-gamma-Glu-L-Lys-D-Ala-D-Ala) + di-trans,poly-cis-Undecaprenyl phosphate <=> UMP + MurAc(oyl-L-Ala-D-gamma-Glu-L-Lys-D-Ala-D-Ala)-diphospho-undecaprenol (R05629, EC 2.7.8.13). Catalysed by phospho-N-acetylmuramoyl-pentapeptide-transferase: VCD_001949.
MurAc(oyl-L-Ala-D-gamma-Glu-L-Lys-D-Ala-D-Ala)-diphospho-undecaprenol <=> Undecaprenyl-diphospho-N-acetylmuramoyl-(N-acetylglucosamine)-L-alanyl-gamma-D-glutamyl-L-lysyl-D-alanyl-D-alanine. MurAc(oyl-L-Ala-D-gamma-Glu-L-Lys-D-Ala-D-Ala)-diphospho-undecaprenol + UDP-N-acetyl-alpha-D-glucosamine <=> Undecaprenyl-diphospho-N-acetylmuramoyl-(N-acetylglucosamine)-L-alanyl-gamma-D-glutamyl-L-lysyl-D-alanyl-D-alanine + UDP (R05662, EC 2.4.1.227). Catalysed by UDP-N-acetylglucosamine--N-acetylmuramyl-(pentapeptide) pyrophosphoryl-undecaprenol N-acetylglucosamine transferase: VCD_001952.
XTP <=> Xanthosine 5'-phosphate. XTP + H2O <=> Xanthosine 5'-phosphate + Diphosphate (R02720, EC 3.6.1.66). Catalysed by XTP/dITP diphosphohydrolase: VCD_001151.
Pantetheine <=> Pantetheine 4'-phosphate. ATP + Pantetheine <=> ADP + Pantetheine 4'-phosphate (R02971, EC 2.7.1.33). Catalysed by type I pantothenate kinase: VCD_001304.
UDP-N-acetylmuramoyl-L-alanine <=> UDP-N-acetylmuramate. ATP + UDP-N-acetylmuramate + L-Alanine <=> ADP + Orthophosphate + UDP-N-acetylmuramoyl-L-alanine (R03193, EC 6.3.2.8). Catalysed by UDP-N-acetylmuramate--alanine ligase: VCD_001953.
O-Acetyl-L-homoserine <=> L-Cystathionine. O-Acetyl-L-homoserine + L-Cysteine <=> L-Cystathionine + Acetate (R03217, EC 2.5.1.48). Catalysed by cystathionine gamma-synthase: VCD_001685.
4-Trimethylammoniobutanal <=> 4-Trimethylammoniobutanoate. 4-Trimethylammoniobutanal + NAD+ + H2O <=> 4-Trimethylammoniobutanoate + NADH + H+ (R03283, EC 1.2.1.3). Catalysed by aldehyde dehydrogenase (NAD+): VCD_003508.
2',3'-Cyclic AMP <=> 3'-AMP. 2',3'-Cyclic AMP + H2O <=> 3'-AMP (R03537, EC 3.1.4.16). Catalysed by 2',3'-cyclic-nucleotide 2'-phosphodiesterase / 3'-nucleotidase: VCD_001801, VCD_001939.
3'-AMP <=> Adenosine. 3'-AMP + H2O <=> Adenosine + Orthophosphate (R01562, EC 3.1.3.6). Catalysed by 2',3'-cyclic-nucleotide 2'-phosphodiesterase / 3'-nucleotidase: VCD_001801, VCD_001939; 5'/3'-nucleotidase: VCD_001074.
2',3'-Cyclic UMP <=> 3'-UMP. 2',3'-Cyclic UMP + H2O <=> 3'-UMP (R03538, EC 3.1.4.16). Catalysed by 2',3'-cyclic-nucleotide 2'-phosphodiesterase / 3'-nucleotidase: VCD_001801, VCD_001939.
3'-UMP <=> Uridine. 3'-UMP + H2O <=> Uridine + Orthophosphate (R01877, EC 3.1.3.6). Catalysed by 2',3'-cyclic-nucleotide 2'-phosphodiesterase / 3'-nucleotidase: VCD_001801, VCD_001939; 5'/3'-nucleotidase: VCD_001074.
Carbamate <=> Carbamoyl phosphate. ATP + Carbamate <=> ADP + Carbamoyl phosphate (R01395, EC 6.3.5.5). Catalysed by carbamoyl-phosphate synthase large subunit: VCD_001963; carbamoyl-phosphate synthase small subunit: VCD_001962.
Glutaminyl-tRNA <=> L-Glutamine. ATP + L-Glutamine + tRNA(Gln) <=> AMP + Diphosphate + Glutaminyl-tRNA (R03652, EC 6.1.1.18). Catalysed by glutaminyl-tRNA synthetase: VCD_003341.
Phylloquinone <=> Phylloquinol. Phylloquinone + NADH + H+ <=> Phylloquinol + NAD+ (R03816, EC 1.6.5.2). Catalysed by NAD(P)H dehydrogenase (quinone): VCD_002209.
2',3'-Cyclic CMP <=> 3'-CMP. 2',3'-Cyclic CMP + H2O <=> 3'-CMP (R03929, EC 3.1.4.16). Catalysed by 2',3'-cyclic-nucleotide 2'-phosphodiesterase / 3'-nucleotidase: VCD_001801, VCD_001939.
3'-CMP <=> Cytidine. 3'-CMP + H2O <=> Cytidine + Orthophosphate (R02370, EC 3.1.3.6). Catalysed by 2',3'-cyclic-nucleotide 2'-phosphodiesterase / 3'-nucleotidase: VCD_001801, VCD_001939; 5'/3'-nucleotidase: VCD_001074.
3-Hydroxyisovaleryl-CoA <=> 3-Methylcrotonyl-CoA. 3-Hydroxyisovaleryl-CoA <=> 3-Methylcrotonyl-CoA + H2O (R04137, EC 4.2.1.17). Catalysed by 3-hydroxyacyl-CoA dehydrogenase / enoyl-CoA hydratase / 3-hydroxybutyryl-CoA epimerase: VCD_003295; 3-hydroxyacyl-CoA dehydrogenase / enoyl-CoA hydratase / 3-hydroxybutyryl-CoA epimerase / enoyl-CoA isomerase: VCD_001454.
2-Aminoethylphosphonate <=> Phosphonoacetaldehyde. 2-Aminoethylphosphonate + Pyruvate <=> Phosphonoacetaldehyde + L-Alanine (R04152, EC 2.6.1.37). Catalysed by 2-aminoethylphosphonate-pyruvate transaminase: VCD_000715.
Globoside <=> alpha-D-Galactosyl-(1->4)-beta-D-galactosyl-(1->4)-beta-D-glucosyl-(1<->1)-ceramide. alpha-D-Galactosyl-(1->4)-beta-D-galactosyl-(1->4)-beta-D-glucosyl-(1<->1)-ceramide + N-Acetyl-D-galactosamine <=> Globoside + H2O (R04184, EC 3.2.1.52). Catalysed by hexosaminidase: VCD_002121, VCD_003796.
alpha-D-Galactosyl-(1->4)-beta-D-galactosyl-(1->4)-beta-D-glucosyl-(1<->1)-ceramide <=> Lactosylceramide. alpha-D-Galactosyl-(1->4)-beta-D-galactosyl-(1->4)-beta-D-glucosyl-(1<->1)-ceramide + H2O <=> D-Galactose + Lactosylceramide (R03618, EC 3.2.1.22). Catalysed by alpha-galactosidase: VCD_002687.
(2S,3S)-3-Hydroxy-2-methylbutanoyl-CoA <=> 2-Methylacetoacetyl-CoA. (2S,3S)-3-Hydroxy-2-methylbutanoyl-CoA + NAD+ <=> 2-Methylacetoacetyl-CoA + NADH + H+ (R04203, EC 1.1.1.35). Catalysed by 3-hydroxyacyl-CoA dehydrogenase / enoyl-CoA hydratase / 3-hydroxybutyryl-CoA epimerase: VCD_003295; 3-hydroxyacyl-CoA dehydrogenase / enoyl-CoA hydratase / 3-hydroxybutyryl-CoA epimerase / enoyl-CoA isomerase: VCD_001454.
(2S,3S)-3-Hydroxy-2-methylbutanoyl-CoA <=> 2-Methylbut-2-enoyl-CoA. (2S,3S)-3-Hydroxy-2-methylbutanoyl-CoA <=> 2-Methylbut-2-enoyl-CoA + H2O (R04204, EC 4.2.1.17). Catalysed by 3-hydroxyacyl-CoA dehydrogenase / enoyl-CoA hydratase / 3-hydroxybutyryl-CoA epimerase: VCD_003295; 3-hydroxyacyl-CoA dehydrogenase / enoyl-CoA hydratase / 3-hydroxybutyryl-CoA epimerase / enoyl-CoA isomerase: VCD_001454.
N-Acetyl-D-galactosaminyl-(N-acetylneuraminyl)-D-galactosyl-D-glucosylceramide <=> GM3. N-Acetyl-D-galactosaminyl-(N-acetylneuraminyl)-D-galactosyl-D-glucosylceramide + H2O <=> GM3 + N-Acetyl-D-galactosamine (R04586, EC 3.2.1.52). Catalysed by hexosaminidase: VCD_002121, VCD_003796.
5-Hydroxyindoleacetaldehyde <=> 5-Hydroxyindoleacetate. 5-Hydroxyindoleacetaldehyde + NAD+ + H2O <=> 5-Hydroxyindoleacetate + H+ + NADH (R04903, EC 1.2.1.3). Catalysed by aldehyde dehydrogenase (NAD+): VCD_003508.
L-Selenocysteine <=> L-Selenocystathionine. O-Phosphorylhomoserine + L-Selenocysteine <=> L-Selenocystathionine + Orthophosphate (R04944, EC 2.5.1.48). Catalysed by cystathionine gamma-synthase: VCD_001685.
L-Selenocystathionine <=> Selenohomocysteine. L-Selenocystathionine + H2O <=> Selenohomocysteine + Ammonia + Pyruvate (R04941, EC 4.4.1.13). Catalysed by cysteine-S-conjugate beta-lyase: VCD_002706.
Selenohomocysteine <=> L-Selenomethionine. Selenohomocysteine + 5-Methyltetrahydropteroyltri-L-glutamate <=> L-Selenomethionine + Tetrahydropteroyltri-L-glutamate (R09365, EC 2.1.1.13, 2.1.1.14). Catalysed by 5-methyltetrahydrofolate--homocysteine methyltransferase: VCD_001233; 5-methyltetrahydropteroyltriglutamate--homocysteine methyltransferase: VCD_002674.
L-Selenomethionine <=> Selenomethionyl-tRNA(Met). ATP + L-Selenomethionine + tRNA(Met) <=> AMP + Diphosphate + Selenomethionyl-tRNA(Met) (R04773, EC 6.1.1.10). Catalysed by methionyl-tRNA synthetase: VCD_003306.
L-Selenocysteine <=> L-Selenocystathionine. O-Succinyl-L-homoserine + L-Selenocysteine <=> L-Selenocystathionine + Succinate (R04946, EC 2.5.1.48). Catalysed by cystathionine gamma-synthase: VCD_001685.
GA2 <=> Lactosylceramide. GA2 + H2O <=> Lactosylceramide + N-Acetyl-D-galactosamine (R03492, EC 3.2.1.52). Catalysed by hexosaminidase: VCD_002121, VCD_003796.
2',3'-Cyclic GMP <=> Guanosine 3'-phosphate. 2',3'-Cyclic GMP + H2O <=> Guanosine 3'-phosphate (R05135, EC 3.1.4.16). Catalysed by 2',3'-cyclic-nucleotide 2'-phosphodiesterase / 3'-nucleotidase: VCD_001801, VCD_001939.
Guanosine 3'-phosphate <=> Guanosine. Guanosine 3'-phosphate + H2O <=> Guanosine + Orthophosphate (R02148, EC 3.1.3.6). Catalysed by 2',3'-cyclic-nucleotide 2'-phosphodiesterase / 3'-nucleotidase: VCD_001801, VCD_001939; 5'/3'-nucleotidase: VCD_001074.
trans-3-Chloroacrylic acid <=> trans-3-Chloroallyl aldehyde. trans-3-Chloroallyl aldehyde + H2O <=> trans-3-Chloroacrylic acid + 2 H+ (R05237, EC 1.2.1.3). Catalysed by aldehyde dehydrogenase (NAD+): VCD_003508.
trans-3-Chloroallyl aldehyde <=> trans-3-Chloro-2-propene-1-ol. trans-3-Chloro-2-propene-1-ol + NAD+ <=> trans-3-Chloroallyl aldehyde + NADH + H+ (R05233, EC 1.1.1.1). Catalysed by acetaldehyde dehydrogenase / alcohol dehydrogenase: VCD_002334.
cis-3-Chloroacrylic acid <=> cis-3-Chloroallyl aldehyde. cis-3-Chloroallyl aldehyde + H2O <=> cis-3-Chloroacrylic acid + 2 H+ (R05238, EC 1.2.1.3). Catalysed by aldehyde dehydrogenase (NAD+): VCD_003508.
cis-3-Chloroallyl aldehyde <=> cis-3-Chloro-2-propene-1-ol. cis-3-Chloro-2-propene-1-ol + NAD+ <=> cis-3-Chloroallyl aldehyde + NADH + H+ (R05234, EC 1.1.1.1). Catalysed by acetaldehyde dehydrogenase / alcohol dehydrogenase: VCD_002334.
Chloroacetic acid <=> Chloroacetaldehyde. Chloroacetaldehyde + NAD+ + H2O <=> Chloroacetic acid + NADH + H+ (R05286, EC 1.2.1.3). Catalysed by aldehyde dehydrogenase (NAD+): VCD_003508.
Reduced riboflavin <=> Riboflavin. Reduced riboflavin + NADP+ <=> Riboflavin + NADPH + H+ (R05707, EC 1.5.1.41). Catalysed by NAD(P)H-flavin reductase: VCD_001310.
L-Allothreonine <=> Glycine. L-Allothreonine <=> Glycine + Acetaldehyde (R06171, EC 4.1.2.48). Catalysed by threonine aldolase: VCD_000555.
Reduced riboflavin <=> Riboflavin. Reduced riboflavin + NAD+ <=> Riboflavin + NADH + H+ (R09750, EC 1.5.1.41). Catalysed by NAD(P)H-flavin reductase: VCD_001310.
(S)-2-Aminobutanoate <=> 2-Oxobutanoate. (S)-2-Aminobutanoate + 2-Oxoglutarate <=> 2-Oxobutanoate + L-Glutamate (R10991, EC 2.6.1.42). Catalysed by branched-chain amino acid aminotransferase: VCD_001497.
(S)-2-Aminobutanoate <=> gamma-L-Glutamyl-L-2-aminobutyrate. ATP + L-Glutamate + (S)-2-Aminobutanoate <=> ADP + Orthophosphate + gamma-L-Glutamyl-L-2-aminobutyrate (R10993, EC 6.3.2.2). Catalysed by glutamate---cysteine ligase: VCD_001050.
gamma-L-Glutamyl-L-2-aminobutyrate <=> Ophthalmate. ATP + gamma-L-Glutamyl-L-2-aminobutyrate + Glycine <=> ADP + Orthophosphate + Ophthalmate (R10994, EC 6.3.2.3). Catalysed by glutathione synthase: VCD_001138.
Oxamate <=> Oxalate. Oxamate + H2O <=> Oxalate + Ammonia (R11617, EC 3.5.1.126). Catalysed by oxamate amidohydrolase: VCD_000770.
Acyl-[acyl-carrier protein] <=> Acyl phosphate. Acyl-[acyl-carrier protein] + Orthophosphate <=> Acyl phosphate + Acyl-carrier protein (R12240, EC 2.3.1.274). Catalysed by phosphate acyltransferase: VCD_002343.
Acyl-[acyl-carrier protein] + Malonyl-[acyl-carrier protein] <=> 3-Oxoacyl-[acyl-carrier protein] + CO2 + Acyl-carrier protein (R02768, EC 2.3.1.179, 2.3.1.41). Catalysed by 3-oxoacyl-[acyl-carrier-protein] synthase I: VCD_002260; 3-oxoacyl-[acyl-carrier-protein] synthase II: VCD_002348.

[Other genes on the map]
VCD_002904: cytochrome c oxidase subunit CcoN [K00404; EC 7.1.1.9]
VCD_002905: cytochrome c oxidase subunit CcoO [K00405]
VCD_002907: cytochrome c oxidase subunit CcoP [K00406]
VCD_002906: cytochrome c oxidase subunit CcoQ [K00407]
VCD_001035: ubiquinol-cytochrome [K00411; EC 7.1.1.8]
VCD_001034: ubiquinol--cytochrome c reductase cytochrome [K00412]
VCD_001033: ubiquinol cytochrome [K00413]
VCD_002534: hypothetical protein [K00424; EC 7.1.1.7]
VCD_001462: ATP synthase alpha chain [K02111; EC 7.1.2.2, 7.2.2.1]
VCD_001460: ATP synthase beta chain [K02112; EC 7.1.2.2, 7.2.2.1]
VCD_001463: ATP synthase delta chain [K02113]
VCD_001459: ATP synthase epsilon chain [K02114]
VCD_001461: ATP synthase gamma chain [K02115]
VCD_000316: glucosamine-6-phosphate deaminase [K02564; EC 3.5.99.6]
VCD_001381: hypothetical protein [K02843; EC 2.4.99.24]
VCD_001380: O-antigen ligase [K02847; EC 2.4.99.26]
VCD_002685: cytochrome c-type protein TorY [K03532]
VCD_002659: chaperone protein TorD [K03533]
VCD_001946: cell division protein FtsI (Peptidoglycan synthetase) [K03587; EC 3.4.16.4]
VCD_002471: NADH dehydrogenase [K03885; EC 1.6.5.9]
VCD_003807: multimodular transpeptidase-transglycosylase [K05365; EC 2.4.99.28, 3.4.16.4]
VCD_001728: multimodular transpeptidase-transglycosylase [K05366; EC 2.4.99.28, 3.4.16.4]
VCD_003386: penicillin-binding protein 2 (PBP-2) [K05515; EC 3.4.16.4]
VCD_001003: D-alanyl-D-alanine carboxypeptidase [K07258; EC 3.4.16.4]
VCD_003389: D-alanyl-D-alanine carboxypeptidase [K07258; EC 3.4.16.4]
VCD_003779: D-alanyl-D-alanine carboxypeptidase [K07259; EC 3.4.16.4, 3.4.21.-]
VCD_002413: cytochrome c-type protein TorY [K07821]
VCD_003757: hypothetical protein [K24843]
VCD_000354: L-lactate dehydrogenase [K29125; EC 1.1.5.15]

Name of this pathway: Metabolic pathways - Vibrio cholerae O1 MJ-1236
KEGG pathway vcj01100

[Modules complete in this genome]
Valine/isoleucine biosynthesis, pyruvate => valine / 2-oxobutanoate => isoleucine (M00019)
Serine biosynthesis, glycerate-3P => serine (M00020)
Cysteine biosynthesis, serine => cysteine (M00021)
Shikimate pathway, phosphoenolpyruvate + erythrose-4P => chorismate (M00022)
Tryptophan biosynthesis, chorismate => tryptophan (M00023)
Phenylalanine biosynthesis, chorismate => phenylpyruvate => phenylalanine (M00024)
Tyrosine biosynthesis, chorismate => HPP => tyrosine (M00025)
Riboflavin biosynthesis, plants and bacteria, GTP => riboflavin/FMN/FAD (M00125)
Fumarate reductase, prokaryotes (M00150)
Histidine biosynthesis, PRPP => histidine (M00026)
Ornithine biosynthesis, glutamate => ornithine (M00028)
Thiamine biosynthesis, prokaryotes, AIR (+ DXP/tyrosine) => TMP/TPP (M00127)
De novo purine biosynthesis, PRPP + glutamine => IMP (M00048)
Adenine ribonucleotide biosynthesis, IMP => ADP,ATP (M00049)
Guanine ribonucleotide biosynthesis, IMP => GDP,GTP (M00050)
De novo pyrimidine biosynthesis, glutamine (+ PRPP) => UMP (M00051)
Pyrimidine ribonucleotide biosynthesis, UMP => UDP/UTP,CDP/CTP (M00052)
Cytochrome c oxidase, cbb3-type (M00156)
Ectoine biosynthesis, aspartate => ectoine (M00033)
Deoxyribonucleotide biosynthesis, ADP/GDP/CDP/UDP => dATP/dGTP/dCTP/dUTP (M00053)
beta-Oxidation, acyl-CoA synthesis (M00086)
KDO2-lipid A biosynthesis, Raetz pathway, LpxL-LpxM type (M00060)
CMP-KDO biosynthesis, ribulose-5P => CMP-KDO (M00063)
ADP-LDmanHep biosynthesis, sedoheptulose-7P => ADP-LDmanHep (M00064)
C1-unit interconversion, prokaryotes (M00140)
Cytochrome bd ubiquinol oxidase (M00153)
Tyrosine degradation, tyrosine => homogentisate (M00044)
Histidine degradation, histidine => N-formiminoglutamate => glutamate (M00045)
Succinate dehydrogenase, prokaryotes (M00149)
Citrate cycle, first carbon oxidation, oxaloacetate => 2-oxoglutarate (M00010)
Citrate cycle, second carbon oxidation, 2-oxoglutarate => oxaloacetate (M00011)
Glyoxylate cycle (M00012)
Glycolysis, core module involving three-carbon compounds (M00002)
Gluconeogenesis, oxaloacetate => fructose-6P (M00003)
PRPP biosynthesis, ribose-5P => PRPP (M00005)
Pentose phosphate pathway, oxidative phase, glucose-6P => ribulose-5P (M00006)
NAD biosynthesis, aspartate => quinolinate => NAD (M00115)
Menaquinone biosynthesis, chorismate (+ polyprenyl-PP) => menaquinol (M00116)
Ubiquinone biosynthesis, prokaryotes, chorismate (+ polyprenyl-PP) => ubiquinol (M00117)
Glutathione biosynthesis, glutamate => glutathione (M00118)
Pentose phosphate pathway, non-oxidative phase, fructose-6P => ribose-5P (M00007)
Entner-Doudoroff pathway, glucose-6P => glyceraldehyde-3P + pyruvate (M00008)
Citrate cycle (TCA cycle, Krebs cycle) (M00009)
Proline biosynthesis, glutamate => proline (M00015)
Lysine biosynthesis, succinyl-DAP pathway, aspartate => lysine (M00016)
Methionine biosynthesis, aspartate => homoserine => methionine (M00017)
Threonine biosynthesis, aspartate => homoserine => threonine (M00018)
Coenzyme A biosynthesis, pantothenate => CoA (M00120)
Heme biosynthesis, plants and bacteria, glutamate => heme (M00121)
Cobalamin biosynthesis, cobyrinate a,c-diamide => cobalamin (M00122)
Biotin biosynthesis, pimeloyl-ACP/CoA => biotin (M00123)
Pyridoxal phosphate biosynthesis, erythrose-4P => pyridoxal-P (M00124)
Assimilatory sulfate reduction, sulfate => H2S (M00176)
Cytochrome bc1 complex respiratory unit (M00151)
Ascorbate degradation, ascorbate => D-xylulose-5P (M00550)
Glycine cleavage system (M00621)
Galactose degradation, Leloir pathway, galactose => alpha-D-glucose-1P (M00632)
UDP-Gal biosynthesis, Gal => UDP-Gal (M00554)
Isoleucine biosynthesis, threonine => 2-oxobutanoate => isoleucine (M00570)
F-type ATPase, prokaryotes and chloroplasts (M00157)
Phosphate acetyltransferase-acetate kinase pathway, acetyl-CoA => acetate (M00579)
Leucine biosynthesis, 2-oxoisovalerate => 2-oxoisocaproate (M00432)
Fatty acid biosynthesis, elongation (M00083)
CAM (Crassulacean acid metabolism), dark (M00168)
Pyruvate oxidation, pyruvate => acetyl-CoA (M00307)
beta-Oxidation (M00087)
Phosphatidylethanolamine (PE) biosynthesis, PA => PS => PE (M00093)
Arginine biosynthesis, ornithine => arginine (M00844)
Glycogen degradation, glycogen => glucose-6P (M00855)
Glycogen biosynthesis, glucose-1P => glycogen/starch (M00854)
Lipoic acid biosynthesis, plants and bacteria, octanoyl-ACP => dihydrolipoyl-E2/H (M00881)
Molybdenum cofactor biosynthesis, GTP => molybdenum cofactor (M00880)
Proline degradation, proline => glutamate (M00970)
UDP-GlcNAc biosynthesis, prokaryotes, Fru-6P => UDP-GlcNAc (M00909)
Ubiquinone biosynthesis, O2-independent, prokaryotes, chorismate (+ polyprenyl-PP) => ubiquinol (M00989)
UDP-MurNAc biosynthesis, Fru-6P => UDP-MurNAc (M00995)
PreQ1 biosynthesis, GTP => 7-Aminomethyl-7-deazaguanine (M00988)
GDP-D-Rha4N biosynthesis, Fru-6P => GDP-D-Rha4N (M01006)
UDP-QuiNAc biosynthesis, UDP-GlcNAc => UDP-QuiNAc (M01009)
UDP-ManNAcA biosynthesis, UDP-GlcNAc => UDP-ManNAcA (M01014)
Methylcitrate cycle (M00982)
GDP-Man biosynthesis, Fru-6P => GDP-Man (M01000)
